Aminosugar metabolism in Streptococcus mutans 4SM1
Subsystem of AGORA2 Streptococcus mutans 4SM1, a genome-scale metabolic model of Streptococcus mutans 4SM1, version 2.01. It holds 14 reactions and 19 genes.

1. N-Acetylglucosamine Kinase, EC 2.7.1.59
   N-acetyl-D-glucosamine + ATP => N-acetyl-D-glucosamine 6-phosphate(2-) + ADP + H+  (cytosol)
   Rhea 17420; KEGG R01201; MetaNetX MNXR95249

2. Phosphoacetylglucosamine Mutase, EC 5.4.2.3
   N-acetyl-D-glucosamine 6-phosphate(2-) <=> N-Acetyl-D-glucosamine 1-phosphate  (cytosol)
   Genes: SMU22_RS08150 or WP_002272387.1
   MetaNetX MNXR95250

3. UDP-N-Acetylglucosamine Diphosphorylase, EC 2.7.7.23
   N-Acetyl-D-glucosamine 1-phosphate + H+ + UTP => Diphosphate + UDP-N-acetyl-alpha-D-glucosamine(2-)  (cytosol)
   Genes: 857150.3.104_5_4.peg
   MetaNetX MNXR105033

4. UDP-N-acetylglucosamine 2-epimerase, EC 5.1.3.14
   UDP-N-acetyl-alpha-D-glucosamine(2-) <=> UDP-N-acetyl-D-mannosamine  (cytosol)
   Genes: wecB or SMU22_RS05100
   MetaNetX MNXR55976

5. beta-1,4-N-acetylmannosaminyltransferase, EC 2.4.1.187
   UDP-N-acetyl-D-mannosamine + Undecaprenyl diphospho N-acetyl-glucosamine <=> N-Acetyl-beta-D-mannosaminyl-1,4-N-acetyl-D- glucosaminyldiphosphoundecaprenol + H+ + UDP  (cytosol)
   MetaNetX MNXR71097

6. UDP-N-acetyl-D-glucosamine 2-epimerase (Hydrolysis), EC 3.2.1.183, 5.1.3.14, 5.1.3.7
   H2O + UDP-N-acetyl-alpha-D-glucosamine(2-) <=> N-acetyl-D-mannosamine + H+ + UDP  (cytosol)
   Genes: SMU22_RS05100 or wecB
   KEGG R00414; MetaNetX MNXR105025

7. N-acetylneuraminate synthase, EC 2.5.1.56, 4.1.3.19
   N-acetyl-D-mannosamine + H2O + Phosphoenolpyruvate => N-acetylneuraminate + phosphate  (cytosol)
   Genes: WP_002272764.1
   MetaNetX MNXR26433

8. UDP-N-Acetylglucosamine 4-Epimerase, EC 5.1.3.7
   UDP-N-acetyl-alpha-D-glucosamine(2-) <=> UDP-N-acetyl-D-galactosamine(2-)  (cytosol)
   Genes: WP_002266122.1 or WP_002262881.1 or SMU22_RS06945 or SMU22_RS06005
   MetaNetX MNXR55978

9. UDP-N-acetylglucosamine 1-carboxyvinyltransferase (EC 2.5.1.7)
   Phosphoenolpyruvate + UDP-N-acetyl-alpha-D-glucosamine(2-) <=> phosphate + UDP-N-acetyl-3-O-(1-carboxyvinyl)-D-glucosamine  (cytosol)
   Genes: WP_002262980.1 or SMU22_RS08935 or murA or SMU22_RS00380
   MetaNetX MNXR55980

10. N-Acetylglucosamine-6-Phosphate Deacetylase, EC 3.5.1.25
   N-acetyl-D-glucosamine 6-phosphate(2-) + H2O => Acetate + D-Glucosamine 6-phosphate  (cytosol)
   Genes: WP_032528976.1 or SMU22_RS05320
   Rhea 22939; KEGG R02059; MetaNetX MNXR95528

11. Glucosamine-6-Phosphate Deaminase, EC 3.5.99.6
   D-Glucosamine 6-phosphate + H2O => D-Fructose 6-phosphate + Ammonium  (cytosol)
   Genes: WP_002265393.1 or SMU22_RS04025
   Rhea 12175; KEGG R00765; MetaNetX MNXR99905

12. Glutamine-Fructose-6-Phosphate Transaminase, EC 2.6.1.16
   D-Fructose 6-phosphate + L-glutamine => D-Glucosamine 6-phosphate + L-glutamate  (cytosol)
   Genes: 857150.3.394.peg
   MetaNetX MNXR100107

13. N-Acetylneuraminate 9-Phosphate Pyruvate-Lyase (Pyruvate-Phosphorylating), EC 2.5.1.57
   N-acetyl-D-mannosamine 6-phosphate(2-) + H2O + Phosphoenolpyruvate => N-Acetylneuraminate 9-phosphate + phosphate  (cytosol)
   Genes: WP_002272764.1
   MetaNetX MNXR95288

14. UDPglucosamine 4-epimerase
   UDP-glucosamine <=> UDP-galactosamine  (cytosol)
   Genes: WP_002266122.1 or WP_002262881.1 or SMU22_RS06945 or SMU22_RS06005

Genes: SMU22_RS08150, WP_002272387.1, WP_002272764.1, WP_032528976.1, SMU22_RS05320, WP_002266122.1, WP_002262881.1, SMU22_RS06945, SMU22_RS06005, WP_002265393.1, SMU22_RS04025, 857150.3.394.peg, wecB, SMU22_RS05100, WP_002262980.1, SMU22_RS08935, murA, SMU22_RS00380, 857150.3.104_5_4.peg